One subsystem of Path2Models BMID000000142320, a genome-scale metabolic model of Bdellovibrio bacteriovorus str. Tiberius: 1 reaction and 1 gene.
The model assigns no subsystems; reactions are grouped by the KEGG pathway of their KEGG reaction, so a group may be only a fragment of its pathway. Arrows are two-way because the pipeline did not curate directions.

1. dTDPglucose 4,6-hydro-lyase, EC 4.2.1.46
   H2O + dTDP-4-dehydro-6-deoxy-alpha-D-glucose <-> dTDP-alpha-D-glucose  (intracellular)
   Genes: Bdt_1838

Subsystem: Biosynthesis of vancomycin group antibiotics